One subsystem of 139.96 (emmamglass/PATHGENN), a genome-scale metabolic model of Borreliella burgdorferi: 9 reactions and 6 genes.
The model file names no subsystems; reactions are grouped by the subsystem or pathway that their identifiers have in BiGG, VMH, KEGG or MetaCyc, so a group may be only a fragment of its pathway.
Identifiers like bbz:BbuZS7_0119 are KEGG genes, often of other species, which seem to stand in for this genome's matching genes.

1. CTP:phosphatidate cytidyltransferase, EC 2.7.7.41
   1,2-diacyl-sn-glycerol 3-phosphate + CTP ⇌ PPi + CDP-diacylglycerol  (cytosol)
   Genes: bbz:BbuZS7_0119

2. CDP-diacylglycerol:choline O-phosphatidyltransferase, EC 2.7.8.24
   Choline + CDP-diacylglycerol ⇌ Lecithin + CMP + H+  (cytosol)
   Genes: bbu:BB_0249

3. S-Adenosyl-L-Methionine:Phosphatidyl-N-Dimethylethanolamine N-Methyltransferase, EC 2.1.1.71
   Phosphatidyl-N-dimethylethanolamine + S-Adenosyl-L-methionine ⇌ S-Adenosyl-homocysteine + H+ + Lecithin  (cytosol)
   Genes: had:CDV25_04960

4. S-Adenosyl-L-methionine:phosphatidylethanolamine N-methyltransferase, EC 2.1.1.17
   Phosphatidylethanolamine + S-Adenosyl-L-methionine ⇌ Phosphatidyl-N-methylethanolamine + S-Adenosyl-homocysteine + H+  (cytosol)
   Genes: had:CDV25_04960

5. Phosphatidyl-N-Methylethanolamine N-Methyltransferase, EC 2.1.1.71
   S-Adenosyl-L-methionine + Phosphatidyl-N-methylethanolamine ⇌ S-Adenosyl-homocysteine + H+ + Phosphatidyl-N-dimethylethanolamine  (cytosol)
   Genes: had:CDV25_04960

6. CDPdiacylglycerol:sn-glycerol-3-phosphate 3-phosphatidyltransferase, EC 2.7.8.5
   Glycerol-3-phosphate + CDP-diacylglycerol ⇌ Phosphatidylglycerophosphate + CMP + H+  (cytosol)
   Genes: bbur:L144_03545

7. RXN-6841, EC 1.1.5.3, 1.1.99.5
   Glycerol-3-phosphate + FAD ⇌ Glycerone-phosphate + FADH2  (cytosol)
   Genes: bbu:BB_0243

8. 1.1.1.8-RXN, EC 1.1.1.94
   NAD + Glycerol-3-phosphate ⇌ NADH + H+ + Glycerone-phosphate  (cytosol)
   Genes: bbj:BbuJD1_0368

9. Glycerol-3-Phosphate Dehydrogenase (Nad(P)+)-(Nadp), EC 1.1.1.94
   NADP + Glycerol-3-phosphate ⇌ NADPH + H+ + Glycerone-phosphate  (cytosol)
   Genes: bbj:BbuJD1_0368

Subsystem: Glycerophospholipid metabolism